A KEGG organism pathway
Organism: Rathayibacter oskolensis (Prokaryotes > Bacteria > Actinomycetota > Rathayibacter)
Derived from the reference map by orthology, which does not show that the pathway is active here.

Reaction sequence 1:
1) L-Glutamate => N-Acetyl-L-glutamate. Acetyl-CoA + L-Glutamate <=> CoA + N-Acetyl-L-glutamate (R00259, EC 2.3.1.1). Catalysed by amino-acid N-acetyltransferase: Q0F99_11285; glutamate N-acetyltransferase / amino-acid N-acetyltransferase: argJ (Q0F99_15820).
2) N-Acetyl-L-glutamate => N-Acetyl-L-glutamate 5-phosphate. ATP + N-Acetyl-L-glutamate <=> ADP + N-Acetyl-L-glutamate 5-phosphate (R02649, EC 2.7.2.8). Catalysed by acetylglutamate kinase: argB (Q0F99_15825).
3) N-Acetyl-L-glutamate 5-phosphate => N-Acetyl-L-glutamate 5-semialdehyde. N-Acetyl-L-glutamate 5-semialdehyde + Orthophosphate + NADP+ <=> N-Acetyl-L-glutamate 5-phosphate + NADPH + H+ (R03443, EC 1.2.1.38). Catalysed by N-acetyl-gamma-glutamyl-phosphate reductase: argC (Q0F99_15815).
4) N-Acetyl-L-glutamate 5-semialdehyde => N-Acetylornithine. N-Acetylornithine + 2-Oxoglutarate <=> N-Acetyl-L-glutamate 5-semialdehyde + L-Glutamate (R02283, EC 2.6.1.11). Catalysed by acetylornithine/N-succinyldiaminopimelate aminotransferase: Q0F99_15830.
5) N-Acetylornithine => L-Ornithine. N-Acetylornithine + L-Glutamate <=> L-Ornithine + N-Acetyl-L-glutamate (R02282, EC 2.3.1.35). Catalysed by glutamate N-acetyltransferase / amino-acid N-acetyltransferase: argJ.

Reaction sequence 2 (genes listed for only part of it):
1) 5-Phospho-alpha-D-ribose 1-diphosphate => 1-(5-Phospho-D-ribosyl)-ATP. Reaction R01071. No gene is listed for this step.
2) 1-(5-Phospho-D-ribosyl)-ATP => Phosphoribosyl-AMP. 1-(5-Phospho-D-ribosyl)-ATP + H2O <=> Phosphoribosyl-AMP + Diphosphate (R04035, EC 3.6.1.31). Catalysed by phosphoribosyl-ATP pyrophosphohydrolase: Q0F99_17170.
3) Phosphoribosyl-AMP => 5-(5-Phospho-D-ribosylaminoformimino)-1-(5-phosphoribosyl)-imidazole-4-carboxamide. Phosphoribosyl-AMP + H2O <=> 5-(5-Phospho-D-ribosylaminoformimino)-1-(5-phosphoribosyl)-imidazole-4-carboxamide (R04037, EC 3.5.4.19). Catalysed by phosphoribosyl-AMP cyclohydrolase: hisI (Q0F99_17185).
4) 5-(5-Phospho-D-ribosylaminoformimino)-1-(5-phosphoribosyl)-imidazole-4-carboxamide <=> N-(5'-Phospho-D-1'-ribulosylformimino)-5-amino-1-(5''-phospho-D-ribosyl)-4-imidazolecarboxamide (R04640, EC 5.3.1.16). Catalysed by phosphoribosyl isomerase A: priA (Q0F99_15750).
5) N-(5'-Phospho-D-1'-ribulosylformimino)-5-amino-1-(5''-phospho-D-ribosyl)-4-imidazolecarboxamide => D-erythro-1-(Imidazol-4-yl)glycerol 3-phosphate. N-(5'-Phospho-D-1'-ribulosylformimino)-5-amino-1-(5''-phospho-D-ribosyl)-4-imidazolecarboxamide + L-Glutamine <=> D-erythro-1-(Imidazol-4-yl)glycerol 3-phosphate + 1-(5'-Phosphoribosyl)-5-amino-4-imidazolecarboxamide + L-Glutamate (R04558, EC 4.3.2.10). Catalysed by imidazole glycerol-phosphate synthase subunit HisF: hisF (Q0F99_17180); imidazole glycerol-phosphate synthase subunit HisH: hisH (Q0F99_15745).
6) D-erythro-1-(Imidazol-4-yl)glycerol 3-phosphate => 3-(Imidazol-4-yl)-2-oxopropyl phosphate. D-erythro-1-(Imidazol-4-yl)glycerol 3-phosphate <=> 3-(Imidazol-4-yl)-2-oxopropyl phosphate + H2O (R03457, EC 4.2.1.19). Catalysed by imidazoleglycerol-phosphate dehydratase: hisB (Q0F99_15740).
7) 3-(Imidazol-4-yl)-2-oxopropyl phosphate => L-Histidinol phosphate. L-Histidinol phosphate + 2-Oxoglutarate <=> 3-(Imidazol-4-yl)-2-oxopropyl phosphate + L-Glutamate (R03243, EC 2.6.1.9). Catalysed by histidinol-phosphate aminotransferase: hisC (Q0F99_05715), Q0F99_15735.
8) L-Histidinol phosphate => L-Histidinol. Reaction R03013. No gene is listed for this step.
9) L-Histidinol => L-Histidinal. Reaction R03012. No gene is listed for this step.
10) L-Histidinal => L-Histidine. Reaction R01163. No gene is listed for this step.

Reaction sequence 3 (genes listed for only part of it):
1) L-Aspartate => 4-Phospho-L-aspartate. ATP + L-Aspartate <=> ADP + 4-Phospho-L-aspartate (R00480, EC 2.7.2.4). Catalysed by aspartate kinase: Q0F99_13625.
2) 4-Phospho-L-aspartate => L-Aspartate 4-semialdehyde. Reaction R02291. No gene is listed for this step.
3) L-Aspartate 4-semialdehyde => (2S,4S)-4-Hydroxy-2,3,4,5-tetrahydrodipicolinate. Reaction R10147. No gene is listed for this step.
4) (2S,4S)-4-Hydroxy-2,3,4,5-tetrahydrodipicolinate => 2,3,4,5-Tetrahydrodipicolinate. Reaction R04198 or R04199. No gene is listed for this step.
5) 2,3,4,5-Tetrahydrodipicolinate => N-Succinyl-2-L-amino-6-oxoheptanedioate. Succinyl-CoA + 2,3,4,5-Tetrahydrodipicolinate + H2O <=> CoA + N-Succinyl-2-L-amino-6-oxoheptanedioate (R04365, EC 2.3.1.117). Catalysed by 2,3,4,5-tetrahydropyridine-2,6-dicarboxylate N-succinyltransferase: dapD (Q0F99_00410).
6) N-Succinyl-2-L-amino-6-oxoheptanedioate => N-Succinyl-LL-2,6-diaminoheptanedioate. N-Succinyl-LL-2,6-diaminoheptanedioate + 2-Oxoglutarate <=> N-Succinyl-2-L-amino-6-oxoheptanedioate + L-Glutamate (R04475, EC 2.6.1.17). Catalysed by acetylornithine/N-succinyldiaminopimelate aminotransferase: Q0F99_15830.
7) N-Succinyl-LL-2,6-diaminoheptanedioate => LL-2,6-Diaminoheptanedioate. N-Succinyl-LL-2,6-diaminoheptanedioate + H2O <=> Succinate + LL-2,6-Diaminoheptanedioate (R02734, EC 3.5.1.18). Catalysed by succinyl-diaminopimelate desuccinylase: dapE (Q0F99_00405).
8) LL-2,6-Diaminoheptanedioate <=> meso-2,6-Diaminoheptanedioate (R02735, EC 5.1.1.7). Catalysed by diaminopimelate epimerase: dapF (Q0F99_15700).
9) meso-2,6-Diaminoheptanedioate => L-Lysine. Reaction R00451. No gene is listed for this step.

Reaction sequence 4:
1) Chorismate <=> Prephenate (R01715, EC 5.4.99.5). Catalysed by chorismate mutase: Q0F99_08970.
2) Prephenate => 3-(4-Hydroxyphenyl)pyruvate. Prephenate + NAD+ <=> 3-(4-Hydroxyphenyl)pyruvate + CO2 + NADH + H+ (R01728, EC 1.3.1.12). Catalysed by prephenate dehydrogenase: Q0F99_15940.
3) 3-(4-Hydroxyphenyl)pyruvate => L-Tyrosine. L-Tyrosine + 2-Oxoglutarate <=> 3-(4-Hydroxyphenyl)pyruvate + L-Glutamate (R00734, EC 2.6.1.9). Catalysed by histidinol-phosphate aminotransferase: hisC, Q0F99_15735.

Reaction sequence 5 (genes listed for only part of it):
1) D-Ribulose 5-phosphate + Formaldehyde <=> D-arabino-Hex-3-ulose 6-phosphate (R05338, EC 4.1.2.43). Catalysed by 3-hexulose-6-phosphate synthase: hxlA (Q0F99_06380).
2) D-arabino-Hex-3-ulose 6-phosphate <=> D-Fructose 6-phosphate (R05339, EC 5.3.1.27). Catalysed by 6-phospho-3-hexuloisomerase: hxlB (Q0F99_06385).
3) D-Fructose 6-phosphate <=> D-Fructose 1,6-bisphosphate. Reaction R00756. No gene is listed for this step.
4) D-Fructose 1,6-bisphosphate <=> D-Glyceraldehyde 3-phosphate. D-Fructose 1,6-bisphosphate <=> Glycerone phosphate + D-Glyceraldehyde 3-phosphate (R01068, EC 4.1.2.13). Catalysed by fructose-bisphosphate aldolase, class II: fbaA (Q0F99_00620).

Reaction sequence 6 (genes listed for only part of it):
1) L-Aspartate => 4-Phospho-L-aspartate. Reaction R00480 (Q0F99_13625), as in step 1 of reaction sequence 3.
2) 4-Phospho-L-aspartate => L-Aspartate 4-semialdehyde. Reaction R02291. No gene is listed for this step.
3) L-Aspartate 4-semialdehyde => L-Homoserine. Reaction R01773 or R01775. No gene is listed for this step.
4) L-Homoserine => O-Phospho-L-homoserine. ATP + L-Homoserine <=> ADP + O-Phospho-L-homoserine (R01771, EC 2.7.1.39). Catalysed by homoserine kinase: thrB (Q0F99_00290).
5) O-Phospho-L-homoserine => L-Threonine. O-Phospho-L-homoserine + H2O <=> L-Threonine + Orthophosphate (R01466, EC 4.2.3.1). Catalysed by threonine synthase: thrC (Q0F99_00295).

Reaction sequence 7 (genes listed for only part of it):
1) 3-Phospho-D-glycerate <=> 3-Phosphonooxypyruvate. Reaction R01513. No gene is listed for this step.
2) 3-Phosphonooxypyruvate <=> O-Phospho-L-serine. O-Phospho-L-serine + 2-Oxoglutarate <=> 3-Phosphonooxypyruvate + L-Glutamate (R04173, EC 2.6.1.52). Catalysed by phosphoserine aminotransferase: serC (Q0F99_01975).
3) O-Phospho-L-serine => L-Serine. O-Phospho-L-serine + H2O <=> L-Serine + Orthophosphate (R00582, EC 3.1.3.3). Catalysed by phosphoserine phosphatase: serB (Q0F99_17525).

Reaction sequence 8 (genes listed for only part of it):
1) Oxaloacetate + Acetyl-CoA => Citrate. Citrate + CoA <=> Acetyl-CoA + H2O + Oxaloacetate (R00351, EC 2.3.3.1). Catalysed by citrate synthase: Q0F99_00415.
2) Citrate => Isocitrate. Reaction R01325 then R01900 or R01324. No gene is listed for this step.
3) Isocitrate => 2-Oxoglutarate. Isocitrate + NADP+ <=> Oxalosuccinate + NADPH + H+ (R01899, EC 1.1.1.42). Catalysed by isocitrate dehydrogenase: Q0F99_02330. Then: Oxalosuccinate <=> 2-Oxoglutarate + CO2 (R00268, EC 1.1.1.42). Catalysed by isocitrate dehydrogenase: Q0F99_02330. Alternatively: Isocitrate + NADP+ <=> 2-Oxoglutarate + CO2 + NADPH + H+ (R00267, EC 1.1.1.42). Catalysed by isocitrate dehydrogenase: Q0F99_02330.

Further reactions:
- Pyruvate => (S)-2-Acetolactate. (S)-2-Acetolactate + CO2 <=> 2 Pyruvate (R00226, EC 2.2.1.6). Catalysed by acetolactate synthase I/II/III large subunit: Q0F99_15040.
- 2-Oxobutanoate => (S)-2-Aceto-2-hydroxybutanoate. Pyruvate + 2-Oxobutanoate <=> (S)-2-Aceto-2-hydroxybutanoate + CO2 (R08648, EC 2.2.1.6). Catalysed by acetolactate synthase I/II/III large subunit: Q0F99_15040.
- L-Cystathionine => L-Homocysteine. L-Cystathionine + H2O <=> L-Homocysteine + Ammonia + Pyruvate (R01286, EC 4.4.1.13). Catalysed by cysteine-S-conjugate beta-lyase: Q0F99_09495.
- L-Homocysteine => L-Methionine. 5-Methyltetrahydropteroyltri-L-glutamate + L-Homocysteine <=> Tetrahydropteroyltri-L-glutamate + L-Methionine (R04405, EC 2.1.1.14). Catalysed by 5-methyltetrahydropteroyltriglutamate--homocysteine methyltransferase: Q0F99_07610, metE (Q0F99_15720).
- L-Citrulline + L-Aspartate => N-(L-Arginino)succinate. ATP + L-Citrulline + L-Aspartate <=> AMP + Diphosphate + N-(L-Arginino)succinate (R01954, EC 6.3.4.5). Catalysed by argininosuccinate synthase: argG (Q0F99_16135).
- Shikimate => Shikimate 3-phosphate. ATP + Shikimate <=> ADP + Shikimate 3-phosphate (R02412, EC 2.7.1.71). Catalysed by shikimate kinase: Q0F99_17065.
- Glycerone phosphate <=> D-Glyceraldehyde 3-phosphate. D-Glyceraldehyde 3-phosphate <=> Glycerone phosphate (R01015, EC 5.3.1.1). Catalysed by triosephosphate isomerase (TIM): tpiA (Q0F99_17415).
- 3-Phospho-D-glyceroyl phosphate <=> 3-Phospho-D-glycerate. ATP + 3-Phospho-D-glycerate <=> ADP + 3-Phospho-D-glyceroyl phosphate (R01512, EC 2.7.2.3). Catalysed by phosphoglycerate kinase: Q0F99_17410.
- 3-Phospho-D-glycerate <=> 2-Phospho-D-glycerate. 2-Phospho-D-glycerate <=> 3-Phospho-D-glycerate (R01518, EC 5.4.2.11). Catalysed by 2,3-bisphosphoglycerate-dependent phosphoglycerate mutase: Q0F99_02120.
- S-Ribosyl-L-homocysteine => L-Homocysteine. S-Ribosyl-L-homocysteine <=> (S)-4,5-Dihydroxypentane-2,3-dione + L-Homocysteine (R01291, EC 4.4.1.21). Catalysed by S-ribosylhomocysteine lyase: Q0F99_08160.
- N-(5-Phospho-D-ribosyl)anthranilate <=> 1-(2-Carboxyphenylamino)-1-deoxy-D-ribulose 5-phosphate (R03509, EC 5.3.1.24). Catalysed by phosphoribosyl isomerase A: priA.
- 1-(2-Carboxyphenylamino)-1-deoxy-D-ribulose 5-phosphate => Indoleglycerol phosphate. 1-(2-Carboxyphenylamino)-1-deoxy-D-ribulose 5-phosphate <=> Indoleglycerol phosphate + CO2 + H2O (R03508, EC 4.1.1.48). Catalysed by indole-3-glycerol phosphate synthase: trpC (Q0F99_17200).
- Indoleglycerol phosphate => L-Tryptophan. L-Serine + Indoleglycerol phosphate <=> L-Tryptophan + D-Glyceraldehyde 3-phosphate + H2O (R02722, EC 4.2.1.20). Catalysed by tryptophan synthase beta chain: trpB (Q0F99_17205).
- D-Erythrose 4-phosphate + D-Fructose 6-phosphate <=> Sedoheptulose 7-phosphate + D-Glyceraldehyde 3-phosphate. Sedoheptulose 7-phosphate + D-Glyceraldehyde 3-phosphate <=> D-Erythrose 4-phosphate + D-Fructose 6-phosphate (R08575, EC 2.2.1.2). Catalysed by transaldolase: tal (Q0F99_17450).
- D-Ribulose 5-phosphate <=> D-Ribose 5-phosphate. D-Ribose 5-phosphate <=> D-Ribulose 5-phosphate (R01056, EC 5.3.1.6). Catalysed by ribose 5-phosphate isomerase B: Q0F99_09580, Q0F99_16100, Q0F99_18600.
- L-Glutamate => L-Glutamyl 5-phosphate. ATP + L-Glutamate <=> ADP + L-Glutamyl 5-phosphate (R00239, EC 2.7.2.11). Catalysed by glutamate 5-kinase: Q0F99_17670.
- (R)-2-Methylmalate => 2-Methylmaleate. (R)-2-Methylmalate <=> 2-Methylmaleate + H2O (R03896, EC 4.2.1.35). Catalysed by 3-isopropylmalate/(R)-2-methylmalate dehydratase small subunit: leuD (Q0F99_20445).
- 2-Methylmaleate => D-erythro-3-Methylmalate. 2-Methylmaleate + H2O <=> D-erythro-3-Methylmalate (R03898, EC 4.2.1.35). Catalysed by 3-isopropylmalate/(R)-2-methylmalate dehydratase small subunit: leuD.
- Phenylpyruvate => L-Phenylalanine. L-Phenylalanine + 2-Oxoglutarate <=> Phenylpyruvate + L-Glutamate (R00694, EC 2.6.1.9). Catalysed by histidinol-phosphate aminotransferase: hisC, Q0F99_15735.
- L-Serine => O-Acetyl-L-serine. L-Serine + Acetyl-CoA <=> O-Acetyl-L-serine + CoA (R00586, EC 2.3.1.30). Catalysed by serine O-acetyltransferase: Q0F99_00345, epsC (Q0F99_12320).
- D-Ribose 5-phosphate => 5-Phospho-alpha-D-ribose 1-diphosphate. ATP + D-Ribose 5-phosphate <=> AMP + 5-Phospho-alpha-D-ribose 1-diphosphate (R01049, EC 2.7.6.1). Catalysed by ribose-phosphate pyrophosphokinase: Q0F99_14305.
- alpha-Isopropylmalate => (2R,3S)-3-Isopropylmalate. (2R,3S)-3-Isopropylmalate <=> alpha-Isopropylmalate (R10170, EC 4.2.1.33). Catalysed by 3-isopropylmalate/(R)-2-methylmalate dehydratase small subunit: leuD.
- L-Glutamate => L-Glutamine. ATP + L-Glutamate + Ammonia <=> ADP + Orthophosphate + L-Glutamine (R00253, EC 6.3.1.2). Catalysed by glutamine synthetase: Q0F99_18375.
- L-Threonine <=> Glycine. L-Threonine <=> Glycine + Acetaldehyde (R00751, EC 4.1.2.48). Catalysed by threonine aldolase: Q0F99_08680.
- L-Serine => Pyruvate. L-Serine <=> Pyruvate + Ammonia (R00220, EC 4.3.1.17). Catalysed by L-serine dehydratase: Q0F99_14220.

The pathway described above: Biosynthesis of amino acids - Rathayibacter oskolensis
KEGG pathway roe01230
Class: Pathway map

This map presents a modular architecture of the biosynthesis pathways of twenty amino acids, which may be viewed as consisting of the core part and its extensions. The core part is the KEGG module for conversion of three-carbon compounds from glyceraldehyde-3P to pyruvate, together with the pathways around serine and glycine. This KEGG module is the most conserved one in the KEGG MODULE database and is found in almost all the completely sequenced genomes. The extensions are the pathways containing the reaction modules RM001, RM033, RM032, and RM002 for biosynthesis of branched-chain amino acids (left) and basic amino acids (bottom), and the pathways for biosynthesis of histidine and aromatic amino acids (top right). It is interesting to note that the so-called essential amino acids that cannot be synthesized in human and other organisms generally appear in these extensions. Furthermore, the bottom extension of basic amino acids appears to be most divergent containing multiple pathways for lysine biosynthesis and multiple gene sets for arginine biosynthesis.

Modules complete in this genome:
- Ornithine biosynthesis, glutamate => ornithine (M00028)
- PRPP biosynthesis, ribose-5P => PRPP (M00005)
